One subsystem of Gut microbiome atlas model msp_0845, a genome-scale metabolic model of [Clostridium] sp. CAG:440 (metagenomic species pangenome msp_0845): 5 reactions.
The model file names no subsystems; reactions are grouped by the subsystem or pathway that their identifiers have in BiGG, VMH, KEGG or MetaCyc, so a group may be only a fragment of its pathway.

1. butyraldehyde:NAD+ oxidoreductase (CoA-acetylating), EC 1.2.1.10, 1.2.1.57
   NAD + CoA + Butanal => NADH + H+ + Butyryl-CoA  (cytosol)

2. 4-Hydroxybutanoate:NAD+ oxidoreductase, EC 1.1.1.61
   NADH + H+ + 4-Oxobutanoate => NAD + 4-Hydroxybutanoate  (cytosol)

3. acetyl-CoA: 4-hydroxybutanoate CoA transferase, EC 2.8.3.-
   Acetyl-CoA + 4-Hydroxybutanoate <=> Acetate + 4-Hydroxybutyryl-CoA  (cytosol)

4. 4-hydroxybutyryl-CoA dehydratase, EC 4.2.1.120
   4-Hydroxybutyryl-CoA <=> H2O + 3-Butenoyl-CoA  (cytosol)

5. Vinylacetyl-CoA delta3-delta2-isomerase, EC 5.3.3.3
   3-Butenoyl-CoA <=> Crotonyl-CoA  (cytosol)

Subsystem: Butanoate metabolism